One subsystem of sve_target_model_sco (kaist-sbml/gem), a genome-scale metabolic model of an organism or community that the file does not name: 21 reactions and 40 genes.

reaction | equation | compartment | EC | gene rule | PMID
enolase | D-Glycerate 2-phosphate <=> H2O + Phosphoenolpyruvate | cytoplasm | 4.2.1.11 | SVEN_RS29970 or SVEN_RS14330 | -
pyruvate kinase | H+ + ADP + Phosphoenolpyruvate => ATP + Pyruvate | cytoplasm | 2.7.1.40 | SVEN_RS25180 or SVEN_RS08065 | -
pyruvate dehydrogenase | Coenzyme A + Nicotinamide adenine dinucleotide + Pyruvate => Acetyl-CoA + Nicotinamide adenine dinucleotide - reduced + CO2 | cytoplasm | 1.2.1, 1.2.1.51, 1.2.4.1 | SVEN_RS09070 or SVEN_RS10730 or SVEN_RS09070 or SVEN_RS10730 or (SVEN_RS34225 and SVEN_RS34090 and SVEN_RS18435 and SVEN_RS17720 and SVEN_RS17805) or SVEN_RS22785 or SVEN_RS00720 or SVEN_RS09055 or SVEN_RS18435 | -
Pyruvate,phosphate dikinase | Phosphate + Pyruvate + ATP => Phosphoenolpyruvate + AMP + H+ + Diphosphate | cytoplasm | 2.7.9.1 | SVEN_RS11245 | -
D-Fructose 1-phosphate D-glyceraldehyde-3-phosphate-lyase | D-Fructose 1-phosphate <=> D-Glyceraldehyde + Dihydroxyacetone phosphate | cytoplasm | 4.1.2.13 | SVEN_RS16880 | -
fructose-bisphosphate aldolase | D-Fructose 1,6-bisphosphate <=> Glyceraldehyde 3-phosphate + Dihydroxyacetone phosphate | cytoplasm | 4.1.2.13 | SVEN_RS16880 | -
triose-phosphate isomerase | Dihydroxyacetone phosphate <=> Glyceraldehyde 3-phosphate | cytoplasm | 5.3.1.1 | SCO0578 or SVEN_RS07730 | -
glyceraldehyde-3-phosphate dehydrogenase | Nicotinamide adenine dinucleotide + Glyceraldehyde 3-phosphate + Phosphate <=> 3-Phospho-D-glyceroyl phosphate + Nicotinamide adenine dinucleotide - reduced + H+ | cytoplasm | 1.2.1.12, 1.2.1.59 | SVEN_RS36365 or SVEN_RS07740 or SVEN_RS02190 or SVEN_RS36365 or SVEN_RS07740 or SVEN_RS02190 | -
phosphoglycerate kinase | ATP + 3-Phospho-D-glycerate <=> 3-Phospho-D-glyceroyl phosphate + ADP | cytoplasm | 2.7.2.3 | SVEN_RS07735 | -
glucokinase (D-glucose:ATP) | D-Glucose + ATP => H+ + D-Glucose 6-phosphate + ADP | cytoplasm | 2.7.1.1, 2.7.1.2 | SVEN_RS08780 or SVEN_RS30385 or SVEN_RS20030 or SVEN_RS03465 or SVEN_RS34130 | -
glucose-6-phosphate isomerase | D-Glucose 6-phosphate <=> D-Fructose 6-phosphate | cytoplasm | 5.3.1.9 | SVEN_RS07710 | -
phosphofructokinase | D-Fructose 6-phosphate + ATP => ADP + H+ + D-Fructose 1,6-bisphosphate | cytoplasm | 2.7.1.11 | SVEN_RS25195 or SVEN_RS03980 or SVEN_RS25195 or SVEN_RS03980 | -
fructose-bisphosphatase | H2O + D-Fructose 1,6-bisphosphate => D-Fructose 6-phosphate + Phosphate | cytoplasm | 3.1.3.11 | SVEN_RS23415 | -
phosphoglycerate mutase | D-Glycerate 2-phosphate <=> 3-Phospho-D-glycerate | cytoplasm | 5.4.2.1, 5.4.2.11, 5.4.2.12 | SVEN_RS11605 or SCO6818 | -
1,4-alpha-glucan branching enzyme (glycogen -> bglycogen) | Glycogen => branching glycogen | cytoplasm | 2.4.1.18 | SVEN_RS25275 | -
glycogen phosphorylase | Phosphate + branching glycogen => D-Glucose 1-phosphate | cytoplasm | 2.4.1.1 | SVEN_RS25325 | -
glucose-1-phosphate adenylyltransferase | D-Glucose 1-phosphate + ATP + H+ => ADPglucose + Diphosphate | cytoplasm | 2.7.7.27 | SCO0961 | -
glycogen synthase (ADPGlc) | ADPglucose => H+ + Glycogen + ADP | cytoplasm | 2.4.1.21 | SCO0962 | -
glycogen phosphorylase | Phosphate + Glycogen => D-Glucose 1-phosphate | cytoplasm | - | SVEN_RS25325 | -
glucose-1-phosphate cytidylyltransferase | D-Glucose 1-phosphate + H+ + CTP => Diphosphate + CDP-glucose | cytoplasm | - | SVEN_RS35590 | -
glycogen debranching enzyme (bglycogen -> glycogen) | branching glycogen => Glycogen | cytoplasm | 2.4.1.18 | SVEN_RS25365 or SVEN_RS29270 or SVEN_RS25365 or SVEN_RS29270 | -

Genes: SVEN_RS29970, SVEN_RS14330, SVEN_RS16880, SVEN_RS23415, SVEN_RS36365, SVEN_RS07740, SVEN_RS02190, SVEN_RS25275, SVEN_RS25325, SCO0962, SVEN_RS25365, SVEN_RS29270, SCO0961, SVEN_RS35590, SVEN_RS08780, SVEN_RS30385, SVEN_RS20030, SVEN_RS03465, SVEN_RS34130, SVEN_RS09070, SVEN_RS10730, SVEN_RS34225, SVEN_RS34090, SVEN_RS18435, SVEN_RS17720, SVEN_RS17805, SVEN_RS22785, SVEN_RS00720, SVEN_RS09055, SVEN_RS25195, SVEN_RS03980, SVEN_RS07710, SVEN_RS07735, SVEN_RS11605, SCO6818, SVEN_RS11245, SVEN_RS25180, SVEN_RS08065, SCO0578, SVEN_RS07730

Subsystem: Glycolysis/Gluconeogenesis